One subsystem of SRR9220135.asm1 (Gibbons-Lab/2021_microbiome_course_data), a genome-scale metabolic model of an organism or community that the file does not name: 3 reactions and 2 genes.
The model file names no subsystems; reactions are grouped by the subsystem or pathway that their identifiers have in BiGG, VMH, KEGG or MetaCyc, so a group may be only a fragment of its pathway.

reaction | equation | compartment | EC | gene rule | PMID
L-aspartate oxidase | L-Aspartate + NAD+ → 2 H+ + Iminoaspartate + NADH | cytosol | 1.4.1.21 | k141_303_55 | -
L-aspartate oxidase | L-Aspartate + NADP+ → 2 H+ + Iminoaspartate + NADPH | cytosol | 1.4.1.21 | k141_303_55 | -
NAPRTase (rev) | H+ + Nicotinate + 5-Phospho-alpha-D-ribose 1-diphosphate ⇌ Nicotinate D-ribonucleotide + Diphosphate | cytosol | 2.4.2.11 | k141_24_23 | -

Subsystem: Nicotinate and nicotinamide metabolism